One subsystem of Path2Models BMID000000140886, a genome-scale metabolic model of Salmonella typhimurium (strain D23580): 4 reactions and 2 genes.
The model assigns no subsystems; reactions are grouped by the KEGG pathway of their KEGG reaction, so a group may be only a fragment of its pathway. Arrows are two-way because the pipeline did not curate directions.

- 4-hydroxycinnamyl alcohol <=> p-hydroxyphenyl lignin in the intracellular. Donor:hydrogen-peroxide oxidoreductase (EC 1.11.1.21, 1.11.1.7), encoded by STMMW_40721. KEGG R04007.
- coniferol <=> guaiacyl lignin in the intracellular. Donor:hydrogen-peroxide oxidoreductase (EC 1.11.1.21, 1.11.1.7), encoded by STMMW_40721. KEGG R02596.
- sinapyl alcohol <=> syringal lignin in the intracellular. Donor:hydrogen-peroxide oxidoreductase (EC 1.11.1.21, 1.11.1.7), encoded by STMMW_40721. KEGG R03919.
- H2O + cis-beta-D-glucosyl-2-hydroxycinnamate <=> cis-2-coumarate + D-glucopyranose in the intracellular. beta-D-Glucosyl-2-coumarinate glucohydrolase (EC 3.2.1.21), encoded by STMMW_21981. KEGG R04998.

Genes: STMMW_40721, STMMW_21981

Subsystem: Phenylpropanoid biosynthesis